Path2Models BMID000000141413: Pyruvate metabolism
Organism: Francisella tularensis subsp. tularensis TI0902
29 reactions and 28 genes.
The model assigns no subsystems; reactions are grouped by the KEGG pathway of their KEGG reaction, so a group may be only a fragment of its pathway. Arrows are two-way because the pipeline did not curate directions.

- CoA + acetyl phosphate(2-) <=> acetyl-CoA(4-) + phosphate in the intracellular. acetyl-CoA:phosphate acetyltransferase (EC 2.3.1.8), encoded by FTV_1671.
- dihydrolipoylprotein + acetyl-CoA(4-) <=> CoA + [Dihydrolipoyllysine-residue acetyltransferase] S-acetyldihydrolipoyllysine in the intracellular. acetyl-CoA:enzyme N6-(dihydrolipoyl)lysine S-acetyltransferase (EC 2.3.1.12), encoded by FTV_1415 or FTV_1414 or FTV_1416.
- H(+) + [Dihydrolipoyllysine-residue acetyltransferase] S-acetyldihydrolipoyllysine + Thiamine diphosphate <=> 2-Hydroxyethyl-ThPP + Enzyme N6-(lipoyl)lysine in the intracellular. R03270 (EC 1.2.4.1), encoded by FTV_1416 or FTV_1414 or FTV_1415.
- H(+) + H(+) + pyruvate + Thiamine diphosphate <=> CO(2) + 2-Hydroxyethyl-ThPP in the intracellular. pyruvate:thiamin diphosphate acetaldehydetransferase (decarboxylating) (EC 1.2.4.1, 2.2.1.6, 4.1.1.1), encoded by FTV_1416 or FTV_0602 or FTV_1414 or FTV_1415.
- CO(2) + ADP + phosphoenolpyruvate <=> ATP + oxaloacetate in the intracellular. ATP:oxaloacetate carboxy-lyase (transphosphorylating;phosphoenolpyruvate-forming) (EC 4.1.1.49), encoded by FTV_0416.
- H(+) + NADH(2-) + oxaloacetate <=> NAD(+) + (S)-malate in the intracellular. (S)-malate:NAD+ oxidoreductase (EC 1.1.1.299, 1.1.1.37, 1.1.1.38), encoded by FTV_0498.
- H2O + fumarate(2-) <=> (S)-malate in the intracellular. (S)-malate hydro-lyase (fumarate-forming) (EC 4.2.1.2), encoded by FTV_0285 or FTV_1523.
- NAD(+) + (S)-malate <=> NADH(2-) + CO(2) + pyruvate in the intracellular. (S)-malate:NAD+ oxidoreductase (decarboxylating) (EC 1.1.1.38, 1.1.1.39, 1.1.1.40, 4.1.1.3), encoded by FTV_0872.
- H(+) + CO(2) + reduced ferredoxin + acetyl-CoA(4-) <=> CoA + oxidized ferredoxin + pyruvate in the intracellular. pyruvate:ferredoxin 2-oxidoreductase (CoA-acetylating) (EC 1.2.7.-, 1.2.7.1), encoded by FTV_1414 or FTV_1415 or FTV_1416.
- pyruvate + ATP <=> H(+) + ADP + phosphoenolpyruvate in the intracellular. ATP:pyruvate 2-O-phosphotransferase (EC 2.7.1.40), encoded by FTV_1306 or FTV_0346.
- pyruvate + ATP + phosphate <=> H(+) + diphosphate(3-) + AMP + phosphoenolpyruvate in the intracellular. ATP:pyruvate,phosphate phosphotransferase (EC 2.7.9.1), encoded by FTV_0233.
- pyruvate + ribonucleoside triphosphate <=> ribonucleoside diphosphate + phosphoenolpyruvate in the intracellular. NTP:pyruvate O2-phosphotransferase (EC 2.7.1.40), encoded by FTV_1306.
- H(+) + oxaloacetate + phosphate <=> CO(2) + H2O + phosphoenolpyruvate in the intracellular. phosphate:oxaloacetate carboxy-lyase (adding phosphate;phosphoenolpyruvate-forming) (EC 4.1.1.31), encoded by FTV_0416.
- H(+) + oxaloacetate + GTP <=> CO(2) + GDP(2-) + phosphoenolpyruvate in the intracellular. GTP:oxaloacetate carboxy-lyase (adding GTP;phosphoenolpyruvate-forming) (EC 4.1.1.32), encoded by FTV_0416.
- H(+) + CO(2) + phosphoenolpyruvate + IDP <=> ITP(3-) + oxaloacetate in the intracellular. ITP:oxaloacetate carboxy-lyase (adding ITP; phosphoenolpyruvate-forming) (EC 4.1.1.32, 4.1.1.49), encoded by FTV_0416.
- pyruvate + (S)-malate <=> (S)-lactate + oxaloacetate in the intracellular. (S)-Lactate:oxaloacetate oxidoreductase (EC 1.1.99.7), encoded by FTV_0282.
- 2 H(+) + pyruvate + 2 ferrocytochrome c <=> (S)-lactate + 2 ferricytochrome c in the intracellular. (S)-Lactate:ferricytochrome-c 2-oxidoreductase (EC 1.1.2.3), encoded by FTV_0282.
- H(+) + NADH(2-) + pyruvate <=> (S)-lactate + NAD(+) in the intracellular. (S)-Lactate:NAD+ oxidoreductase (EC 1.1.1.27), encoded by FTV_0282.
- H(+) + NADH(2-) + Enzyme N6-(lipoyl)lysine <=> dihydrolipoylprotein + NAD(+) in the intracellular. enzyme N6-(dihydrolipoyl)lysine:NAD+ oxidoreductase (EC 1.8.1.4), encoded by FTV_1414 or FTV_0072 or FTV_0073 or FTV_1415 or FTV_1416.
- H(+) + oxaloacetate + NADPH <=> NADP(+) + (S)-malate in the intracellular. (S)-malate:NADP+ oxidoreductase (EC 1.1.1.299, 1.1.1.82), encoded by FTV_0498.
- H2O + pyruvate + ATP <=> 2 H(+) + AMP + phosphoenolpyruvate + phosphate in the intracellular. ATP:pyruvate,water phosphotransferase (EC 2.7.9.2), encoded by FTV_1306.
- acetyl phosphate(2-) + phosphate <=> diphosphate(3-) + acetate in the intracellular. diphosphate:acetate phosphotransferase (EC 2.7.2.12), encoded by FTV_1670.
- acetyl phosphate(2-) + ADP <=> acetate + ATP in the intracellular. ATP:acetate phosphotransferase (EC 2.7.2.1, 2.7.2.15), encoded by FTV_1670.
- CoA + pyruvate <=> acetyl-CoA(4-) + formate in the intracellular. Acetyl-CoA:formate C-acetyltransferase (EC 1.97.1.4, 2.3.1.54), encoded by FTV_1414 or FTV_1415 or FTV_1416.
- H2O + acetyl-CoA(4-) + 3-methyl-2-oxobutanoate <=> H(+) + CoA + (2S)-2-isopropylmalate(2-) in the intracellular. acetyl-CoA:3-methyl-2-oxobutanoate C-acetyltransferase (thioester-hydrolysing, carboxymethyl-forming) (EC 2.3.3.13, 4.1.3.12), encoded by FTV_0235.
- H(+) + malonyl-CoA(5-) + ADP + phosphate <=> acetyl-CoA(4-) + ATP + bicarbonate in the intracellular. Acetyl-CoA:carbon-dioxide ligase (ADP-forming) (EC 6.4.1.2), encoded by FTV_0345 or FTV_0439 or FTV_0440 or FTV_1429.
- methylglyoxal + glutathione <=> (R)-S-lactoylglutathionate(1-) in the intracellular. (R)-S-Lactoylglutathione methylglyoxal-lyase (isomerizing) (EC 4.4.1.5), encoded by FTV_1160.
- H(+) + (R)-lactate + glutathione <=> (R)-S-lactoylglutathionate(1-) + H2O in the intracellular. (R)-S-Lactoylglutathione hydrolase (EC 3.1.2.6), encoded by FTV_1343.
- succinate(2-) + Ubiquinone <=> Ubiquinol + fumarate(2-) in the intracellular. Succinate:ubiquinone oxidoreductase (EC 1.3.5.1), encoded by FTV_0068 or FTV_0069 or FTV_0070 or FTV_0071.